AGORA2 Bacteroides fragilis HMW 610: Transport, periplasmatic (part 2 of 3)
Organism: Bacteroides fragilis HMW 610
600 reactions.

reaction | equation | compartment | EC | gene rule | PMID
deoxyadenosine transport in via proton symport reversible, periplasmatic | 2-deoxyadenosine [periplasm] + proton [periplasm] ⇌ 2-deoxyadenosine [cytosol] + proton [cytosol] | several | - | - | -
Deoxycholate exporter, periplasmatic | deoxycholic acid [cytosol] + proton [cytosol] ⇌ deoxycholic acid [periplasm] + proton [periplasm] | several | - | - | -
deoxycholic acid diffusion extracellular to periplasm | deoxycholic acid [extracellular space] ⇌ deoxycholic acid [periplasm] | several | - | - | -
Diclofenac Acyl Glucuronide diffusion extracellular to periplasm | Diclofenac Acyl Glucuronide [extracellular space] ⇌ Diclofenac Acyl Glucuronide [periplasm] | several | - | - | -
Diclofenac diffusion extracellular to periplasm | Diclofenac [extracellular space] ⇌ Diclofenac [periplasm] | several | - | - | -
Deoxycytidine diffusion extracellular to periplasm | Deoxycytidine [extracellular space] ⇌ Deoxycytidine [periplasm] | several | - | - | -
deoxycytidine transport in via proton symport reversible, periplasmatic | Deoxycytidine [periplasm] + proton [periplasm] ⇌ Deoxycytidine [cytosol] + proton [cytosol] | several | - | - | -
Di-N-Desethylamiodarone Glucuronide Conjugate (DDEA_Glc)  diffusion extracellular to periplasm | Di-N-Desethylamiodarone Glucuronide Conjugate (DDEA_Glc) [extracellular space] ⇌ Di-N-Desethylamiodarone Glucuronide Conjugate (DDEA_Glc) [periplasm] | several | - | - | -
Di-N-Desethylamiodarone (DDEA)  diffusion extracellular to periplasm | Di-N-Desethylamiodarone (DDEA) [extracellular space] ⇌ Di-N-Desethylamiodarone (DDEA) [periplasm] | several | - | - | -
Desmethylastemozole Glucuronide diffusion extracellular to periplasm | Desmethylastemozole Glucuronide [extracellular space] ⇌ Desmethylastemozole Glucuronide [periplasm] | several | - | - | -
Desmethylastemizole diffusion extracellular to periplasm | Desmethylastemizole [extracellular space] ⇌ Desmethylastemizole [periplasm] | several | - | - | -
Dextrin diffusion extracellular to periplasm | Dextrin [extracellular space] ⇌ Dextrin [periplasm] | several | - | - | -
Dextrin uptake via ABC transporter, periplasmatic | ATP [cytosol] + Dextrin [periplasm] + Water [cytosol] → ADP [cytosol] + Dextrin [cytosol] + proton [cytosol] + hydrogenphosphate [cytosol] | several | - | - | -
Gemcitabine diffusion extracellular to periplasm | Gemcitabine [extracellular space] ⇌ Gemcitabine [periplasm] | several | - | - | -
Gemcitabine (2,2-difluorodeoxycytidine) Purine nucleoside ABC transporter, periplasmatic | ATP [cytosol] + Gemcitabine [periplasm] + Water [cytosol] → ADP [cytosol] + Gemcitabine [cytosol] + proton [cytosol] + hydrogenphosphate [cytosol] | several | - | - | -
2,2-Difluorodeoxyuridine export, periplasmatic | 2,2-Difluorodeoxyuridine [cytosol] → 2,2-Difluorodeoxyuridine [periplasm] | several | - | - | -
2,2-Difluorodeoxyuridine diffusion extracellular to periplasm | 2,2-Difluorodeoxyuridine [extracellular space] ⇌ 2,2-Difluorodeoxyuridine [periplasm] | several | - | - | -
glycochenodeoxycholate diffusion extracellular to periplasm | glycochenodeoxycholate [extracellular space] ⇌ glycochenodeoxycholate [periplasm] | several | - | - | -
Deoxyguanosine diffusion extracellular to periplasm | Deoxyguanosine [extracellular space] ⇌ Deoxyguanosine [periplasm] | several | - | - | -
deoxyguanosine transport in via proton symport, periplasmatic | Deoxyguanosine [periplasm] + proton [periplasm] → Deoxyguanosine [cytosol] + proton [cytosol] | several | - | - | -
Digoxin 16-Glucuronide diffusion extracellular to periplasm | Digoxin 16-Glucuronide [extracellular space] ⇌ Digoxin 16-Glucuronide [periplasm] | several | - | - | -
Digoxin diffusion extracellular to periplasm | Digoxin [extracellular space] ⇌ Digoxin [periplasm] | several | - | - | -
Deoxyinosine diffusion extracellular to periplasm | Deoxyinosine [extracellular space] ⇌ Deoxyinosine [periplasm] | several | - | - | -
deoxyinosine transport in via proton symport, periplasmatic | Deoxyinosine [periplasm] + proton [periplasm] → Deoxyinosine [cytosol] + proton [cytosol] | several | - | - | -
Deleobuvir Glucuronide diffusion extracellular to periplasm | Deleobuvir Glucuronide [extracellular space] ⇌ Deleobuvir Glucuronide [periplasm] | several | - | - | -
Deleobuvir diffusion extracellular to periplasm | Deleobuvir [extracellular space] ⇌ Deleobuvir [periplasm] | several | - | - | -
Dimethylamine diffusion extracellular to periplasm | Dimethylamine [extracellular space] ⇌ Dimethylamine [periplasm] | several | - | - | -
Dimethylamine transport via proton symport, reversible, periplasmatic | Dimethylamine [periplasm] + proton [periplasm] ⇌ Dimethylamine [cytosol] + proton [cytosol] | several | - | - | -
5-O-Desmethyl Donepezil diffusion extracellular to periplasm | 5-O-Desmethyl Donepezil [extracellular space] ⇌ 5-O-Desmethyl Donepezil [periplasm] | several | - | - | -
6-O-Desmethyldonepezil diffusion extracellular to periplasm | 6-O-Desmethyldonepezil [extracellular space] ⇌ 6-O-Desmethyldonepezil [periplasm] | several | - | - | -
Donepezil Metabolite M11 diffusion extracellular to periplasm | Donepezil Metabolite M11 [extracellular space] ⇌ Donepezil Metabolite M11 [periplasm] | several | - | - | -
Donepezil Metabolite M12 diffusion extracellular to periplasm | Donepezil Metabolite M12 [extracellular space] ⇌ Donepezil Metabolite M12 [periplasm] | several | - | - | -
Donepezil Metabolite M13 diffusion extracellular to periplasm | Donepezil Metabolite M13 [extracellular space] ⇌ Donepezil Metabolite M13 [periplasm] | several | - | - | -
Donepezil Metabolite M14 diffusion extracellular to periplasm | Donepezil Metabolite M14 [extracellular space] ⇌ Donepezil Metabolite M14 [periplasm] | several | - | - | -
Donepezil Metabolite M9 diffusion extracellular to periplasm | Donepezil Metabolite M9 [extracellular space] ⇌ Donepezil Metabolite M9 [periplasm] | several | - | - | -
Etravarine Dihydroxylated Glucuronide diffusion extracellular to periplasm | Etravarine Dihydroxylated Glucuronide [extracellular space] ⇌ Etravarine Dihydroxylated Glucuronide [periplasm] | several | - | - | -
Etravarine Dihydroxylated (M4, M5, M6) diffusion extracellular to periplasm | Etravarine Dihydroxylated (M4, M5, M6) [extracellular space] ⇌ Etravarine Dihydroxylated (M4, M5, M6) [periplasm] | several | - | - | -
Dihydroxyvoriconazole Glucuronide diffusion extracellular to periplasm | Dihydroxyvoriconazole Glucuronide [extracellular space] ⇌ Dihydroxyvoriconazole Glucuronide [periplasm] | several | - | - | -
Dihydroxyvoriconazole diffusion extracellular to periplasm | Dihydroxyvoriconazole [extracellular space] ⇌ Dihydroxyvoriconazole [periplasm] | several | - | - | -
Deoxyuridine diffusion extracellular to periplasm | Deoxyuridine [extracellular space] ⇌ Deoxyuridine [periplasm] | several | - | - | -
deoxyuridine transport in via proton symport, periplasmatic | Deoxyuridine [periplasm] + proton [periplasm] → Deoxyuridine [cytosol] + proton [cytosol] | several | - | - | -
Dextrorphan O-Glucuronide diffusion extracellular to periplasm | Dextrorphan O-Glucuronide [extracellular space] ⇌ Dextrorphan O-Glucuronide [periplasm] | several | - | - | -
Dextrorphan diffusion extracellular to periplasm | Dextrorphan [extracellular space] ⇌ Dextrorphan [periplasm] | several | - | - | -
Efavirenz Glucuronide diffusion extracellular to periplasm | Efavirenz Glucuronide [extracellular space] ⇌ Efavirenz Glucuronide [periplasm] | several | - | - | -
Efavirenz diffusion extracellular to periplasm | Efavirenz [extracellular space] ⇌ Efavirenz [periplasm] | several | - | - | -
Eltrombopag Glucuronide (M2) diffusion extracellular to periplasm | Eltrombopag Glucuronide (M2) [extracellular space] ⇌ Eltrombopag Glucuronide (M2) [periplasm] | several | - | - | -
Eltrombopag M3 (Glucuronide Conjugate) diffusion extracellular to periplasm | Eltrombopag M3 (Glucuronide Conjugate) [extracellular space] ⇌ Eltrombopag M3 (Glucuronide Conjugate) [periplasm] | several | - | - | -
Eltrombopag M4 (Glucuronide Conjugate) diffusion extracellular to periplasm | Eltrombopag M4 (Glucuronide Conjugate) [extracellular space] ⇌ Eltrombopag M4 (Glucuronide Conjugate) [periplasm] | several | - | - | -
Eltrombopag diffusion extracellular to periplasm | Eltrombopag [extracellular space] ⇌ Eltrombopag [periplasm] | several | - | - | -
17beta-estradiol 3-glucosiduronic acid diffusion extracellular to periplasm | 17beta-estradiol 3-glucosiduronic acid [extracellular space] ⇌ 17beta-estradiol 3-glucosiduronic acid [periplasm] | several | - | - | -
estradiol diffusion extracellular to periplasm | Estradiol c [extracellular space] ⇌ Estradiol c [periplasm] | several | - | - | -
16-Glucuronide-estriol diffusion extracellular to periplasm | 16-Glucuronide-estriol [extracellular space] ⇌ 16-Glucuronide-estriol [periplasm] | several | - | - | -
estriol diffusion extracellular to periplasm | Estriol c [extracellular space] ⇌ Estriol c [periplasm] | several | - | - | -
estrone 3-glucosiduronic acid diffusion extracellular to periplasm | estrone 3-glucosiduronic acid [extracellular space] ⇌ estrone 3-glucosiduronic acid [periplasm] | several | - | - | -
estrone diffusion extracellular to periplasm | Estrone cytosol [extracellular space] ⇌ Estrone cytosol [periplasm] | several | - | - | -
Ezetimibe Glucuronide diffusion extracellular to periplasm | Ezetimibe Glucuronide [extracellular space] ⇌ Ezetimibe Glucuronide [periplasm] | several | - | - | -
Ezetimibe diffusion extracellular to periplasm | Ezetimibe [extracellular space] ⇌ Ezetimibe [periplasm] | several | - | - | -
Fe2+ diffusion extracellular to periplasm | Fe2+ [extracellular space] ⇌ Fe2+ [periplasm] | several | - | - | -
iron (II) transport via ABC system, periplasmatic | ATP [cytosol] + Fe2+ [periplasm] + Water [cytosol] → ADP [cytosol] + Fe2+ [cytosol] + proton [cytosol] + hydrogenphosphate [cytosol] | several | - | - | -
Fe3+ diffusion extracellular to periplasm | Fe3+ [extracellular space] ⇌ Fe3+ [periplasm] | several | - | - | -
iron (III) transport via ABC system, periplasmatic | ATP [cytosol] + Fe3+ [periplasm] + Water [cytosol] → ADP [cytosol] + Fe3+ [cytosol] + proton [cytosol] + hydrogenphosphate [cytosol] | several | 3.6.3.30 | - | -
Formate diffusion extracellular to periplasm | Formate [extracellular space] ⇌ Formate [periplasm] | several | - | - | -
formate transport via diffusion, periplasmatic | Formate [periplasm] ⇌ Formate [cytosol] | several | - | - | -
D-Fructose diffusion extracellular to periplasm | D-Fructose [extracellular space] ⇌ D-Fructose [periplasm] | several | - | - | -
D-fructose transport in via proton symport reversible, periplasmatic | D-Fructose [periplasm] + proton [periplasm] ⇌ D-Fructose [cytosol] + proton [cytosol] | several | - | - | -
Fumarate diffusion extracellular to periplasm | Fumarate [extracellular space] ⇌ Fumarate [periplasm] | several | - | - | -
fumarate irreversible transport via symport, periplasmatic | Fumarate [periplasm] + proton [periplasm] → Fumarate [cytosol] + proton [cytosol] | several | - | - | -
fluvstatin-glucuronide diffusion extracellular to periplasm | fluvstatin-glucuronide [extracellular space] ⇌ fluvstatin-glucuronide [periplasm] | several | - | - | -
des-isopropyl-dihydro-fluvastatin-tetranor-glucuronide diffusion extracellular to periplasm | des-isopropyl-dihydro-fluvastatin-tetranor-glucuronide [extracellular space] ⇌ des-isopropyl-dihydro-fluvastatin-tetranor-glucuronide [periplasm] | several | - | - | -
des-isopropyl-dihydro-fluvastatin-tetranor diffusion extracellular to periplasm | des-isopropyl-dihydro-fluvastatin-tetranor [extracellular space] ⇌ des-isopropyl-dihydro-fluvastatin-tetranor [periplasm] | several | - | - | -
fluvastatin diffusion extracellular to periplasm | fluvastatin [extracellular space] ⇌ fluvastatin [periplasm] | several | - | - | -
galacturonate transport in via proton symport, periplasmatic | D-Galacturonate [cytosol] + proton [cytosol] ⇌ D-Galacturonate [periplasm] + proton [periplasm] | several | - | - | -
D-Galacturonate diffusion extracellular to periplasm | D-Galacturonate [extracellular space] ⇌ D-Galacturonate [periplasm] | several | - | - | -
D-Galactose diffusion extracellular to periplasm | D-Galactose [extracellular space] ⇌ D-Galactose [periplasm] | several | - | - | -
D-galactose transport via ABC system, periplasmatic | ATP [cytosol] + D-Galactose [periplasm] + Water [cytosol] → ADP [cytosol] + D-Galactose [cytosol] + proton [cytosol] + hydrogenphosphate [cytosol] | several | 3.6.3.17 | - | -
Galactose Transport (Uniport), periplasmatic | D-Galactose [periplasm] ⇌ D-Galactose [cytosol] | several | - | - | -
D-Galactose Transport via Proton Symport, periplasmatic | D-Galactose [periplasm] + 2 proton [periplasm] → D-Galactose [cytosol] + 2 proton [cytosol] | several | - | - | -
D-Glucosamine diffusion extracellular to periplasm | D-Glucosamine [extracellular space] ⇌ D-Glucosamine [periplasm] | several | - | - | -
glucosamine transport (proton symport), periplasmatic | D-Glucosamine [periplasm] + proton [periplasm] ⇌ D-Glucosamine [cytosol] + proton [cytosol] | several | - | - | -
gamma-butyrobetaine diffusion extracellular to periplasm | gamma-butyrobetaine [extracellular space] ⇌ gamma-butyrobetaine [periplasm] | several | - | - | -
gbbtn[c] ABC transport, periplasmatic | ATP [cytosol] + gamma-butyrobetaine [periplasm] + Water [cytosol] → ADP [cytosol] + gamma-butyrobetaine [cytosol] + proton [cytosol] + hydrogenphosphate [cytosol] | several | - | - | -
Glycocholate diffusion extracellular to periplasm | glycocholate [extracellular space] ⇌ glycocholate [periplasm] | several | - | - | -
glucuronide-conjugate of 3-methoxy-acetaminophen diffusion extracellular to periplasm | glucuronide-conjugate of 3-methoxy-acetaminophen [extracellular space] ⇌ glucuronide-conjugate of 3-methoxy-acetaminophen [periplasm] | several | - | - | -
D-glucuronate diffusion extracellular to periplasm | D-glucuronate [extracellular space] ⇌ D-glucuronate [periplasm] | several | - | - | -
glucuronate transport in via proton symport, periplasmatic | D-glucuronate [periplasm] + proton [periplasm] ⇌ D-glucuronate [cytosol] + proton [cytosol] | several | - | - | -
D-glucose diffusion extracellular to periplasm | D-glucose [extracellular space] ⇌ D-glucose [periplasm] | several | - | - | -
D-glucose transport via ABC system, periplasmatic | ATP [cytosol] + D-glucose [periplasm] + Water [cytosol] → ADP [cytosol] + D-glucose [cytosol] + proton [cytosol] + hydrogenphosphate [cytosol] | several | 3.6.3.17 | - | -
Galantamine Glucuronide diffusion extracellular to periplasm | Galantamine Glucuronide [extracellular space] ⇌ Galantamine Glucuronide [periplasm] | several | - | - | -
Galantamine diffusion extracellular to periplasm | Galantamine [extracellular space] ⇌ Galantamine [periplasm] | several | - | - | -
glycine betaine diffusion extracellular to periplasm | glycine betaine [extracellular space] ⇌ glycine betaine [periplasm] | several | - | - | -
Glycine betaine transport via ABC system, periplasmatic | ATP [cytosol] + glycine betaine [periplasm] + Water [cytosol] → ADP [cytosol] + glycine betaine [cytosol] + proton [cytosol] + hydrogenphosphate [cytosol] | several | - | - | -
glycogen, structure 2 (glycogenin-1,6-{7[1,4-Glc], 4[1,4-Glc]}) diffusion extracellular to periplasm | glycogen, structure 2 (glycogenin-1,6-{7[1,4-Glc], 4[1,4-Glc]}) [extracellular space] ⇌ glycogen, structure 2 (glycogenin-1,6-{7[1,4-Glc], 4[1,4-Glc]}) [periplasm] | several | - | - | -
glycogen, structure 4 (glycogenin-1,6-{2[1,4-Glc], [1,4-Glc]}) diffusion extracellular to periplasm | glycogen, structure 4 (glycogenin-1,6-{2[1,4-Glc], [1,4-Glc]}) [extracellular space] ⇌ glycogen, structure 4 (glycogenin-1,6-{2[1,4-Glc], [1,4-Glc]}) [periplasm] | several | - | - | -
glycogen, structure 5 (glycogenin-2[1,4-Glc]) diffusion extracellular to periplasm | glycogen, structure 5 (glycogenin-2[1,4-Glc]) [extracellular space] ⇌ glycogen, structure 5 (glycogenin-2[1,4-Glc]) [periplasm] | several | - | - | -
Glycine diffusion extracellular to periplasm | Glycine [extracellular space] ⇌ Glycine [periplasm] | several | - | - | -
Gemfibrozil 1-O-Beta-Glucuronide diffusion extracellular to periplasm | Gemfibrozil 1-O-Beta-Glucuronide [extracellular space] ⇌ Gemfibrozil 1-O-Beta-Glucuronide [periplasm] | several | - | - | -
M3 Glucuronide diffusion extracellular to periplasm | M3 Glucuronide [extracellular space] ⇌ M3 Glucuronide [periplasm] | several | - | - | -
Gemfibrozil M3 (Benzoic Acid Metabolite) diffusion extracellular to periplasm | Gemfibrozil M3 (Benzoic Acid Metabolite) [extracellular space] ⇌ Gemfibrozil M3 (Benzoic Acid Metabolite) [periplasm] | several | - | - | -
M2 Glucuronide diffusion extracellular to periplasm | M2 Glucuronide [extracellular space] ⇌ M2 Glucuronide [periplasm] | several | - | - | -
Gemfibrozil M2 (Benzyl Alcohol Metabolite) diffusion extracellular to periplasm | Gemfibrozil M2 (Benzyl Alcohol Metabolite) [extracellular space] ⇌ Gemfibrozil M2 (Benzyl Alcohol Metabolite) [periplasm] | several | - | - | -
M1 Glucuronide diffusion extracellular to periplasm | M1 Glucuronide [extracellular space] ⇌ M1 Glucuronide [periplasm] | several | - | - | -
Gemfibrozil M1 (4-Ring Hydroxylated Metabolite) diffusion extracellular to periplasm | Gemfibrozil M1 (4-Ring Hydroxylated Metabolite) [extracellular space] ⇌ Gemfibrozil M1 (4-Ring Hydroxylated Metabolite) [periplasm] | several | - | - | -
Gemfibrozil diffusion extracellular to periplasm | Gemfibrozil [extracellular space] ⇌ Gemfibrozil [periplasm] | several | - | - | -
Guanosine diffusion extracellular to periplasm | Guanosine [extracellular space] ⇌ Guanosine [periplasm] | several | - | - | -
Guanosine Transport in via Proton Symport Reversible, periplasmatic | Guanosine [periplasm] + proton [periplasm] ⇌ Guanosine [cytosol] + proton [cytosol] | several | - | - | -
glucuronide-thiomethyl-acetaminophen conjugate diffusion extracellular to periplasm | glucuronide-thiomethyl-acetaminophen conjugate [extracellular space] ⇌ glucuronide-thiomethyl-acetaminophen conjugate [periplasm] | several | - | - | -
Oxidized glutathione diffusion extracellular to periplasm | Oxidized glutathione [extracellular space] ⇌ Oxidized glutathione [periplasm] | several | - | - | -
oxidized glutathione irreversible uniport, periplasmatic | Oxidized glutathione [periplasm] → Oxidized glutathione [cytosol] | several | - | - | -
Water diffusion extracellular to periplasm | Water [extracellular space] ⇌ Water [periplasm] | several | - | - | -
H2O Transport via Diffusion, periplasmatic | Water [periplasm] ⇌ Water [cytosol] | several | - | - | -
Hydrogen sulfide diffusion extracellular to periplasm | Hydrogen sulfide [extracellular space] ⇌ Hydrogen sulfide [periplasm] | several | - | - | -
h2s transport (diffusion), periplasmatic | Hydrogen sulfide [periplasm] ⇌ Hydrogen sulfide [cytosol] | several | - | - | -
hydrogen transport, periplasmatic | Hydrogen [cytosol] ⇌ Hydrogen [periplasm] | several | - | - | -
Hydrogen diffusion extracellular to periplasm | Hydrogen [extracellular space] ⇌ Hydrogen [periplasm] | several | - | - | -
lithocholate diffusion extracellular to periplasm | lithocholate [extracellular space] ⇌ lithocholate [periplasm] | several | - | - | -
Lithocholate exporter, periplasmatic | lithocholate [cytosol] + proton [cytosol] ⇌ lithocholate [periplasm] + proton [periplasm] | several | - | - | -
Mercury (Hg+2) ABC transporter, periplasmatic | ATP [cytosol] + Water [cytosol] + Hg2+ [cytosol] → ADP [cytosol] + proton [cytosol] + Hg2+ [periplasm] + hydrogenphosphate [cytosol] | several | - | - | -
Hg2+ diffusion extracellular to periplasm | Hg2+ [extracellular space] ⇌ Hg2+ [periplasm] | several | - | - | -
Hesperetin 3,7-Diglucuronide diffusion extracellular to periplasm | Hesperetin 3,7-Diglucuronide [extracellular space] ⇌ Hesperetin 3,7-Diglucuronide [periplasm] | several | - | - | -
Hesperetin 3-O-Glucuronide 7-Sulfate diffusion extracellular to periplasm | Hesperetin 3-O-Glucuronide 7-Sulfate [extracellular space] ⇌ Hesperetin 3-O-Glucuronide 7-Sulfate [periplasm] | several | - | - | -
Hesperetin 3-O-Glucuronide (Aglycone Of Hesperidin) diffusion extracellular to periplasm | Hesperetin 3-O-Glucuronide (Aglycone Of Hesperidin) [extracellular space] ⇌ Hesperetin 3-O-Glucuronide (Aglycone Of Hesperidin) [periplasm] | several | - | - | -
Hesperetin 3-O-Sulfate diffusion extracellular to periplasm | Hesperetin 3-O-Sulfate [extracellular space] ⇌ Hesperetin 3-O-Sulfate [periplasm] | several | - | - | -
Hesperetin 7-O-Glucuronide 3-Sulfate diffusion extracellular to periplasm | Hesperetin 7-O-Glucuronide 3-Sulfate [extracellular space] ⇌ Hesperetin 7-O-Glucuronide 3-Sulfate [periplasm] | several | - | - | -
Hesperetin 7-O-Glucuronide (Aglycone Of Hesperidin) diffusion extracellular to periplasm | Hesperetin 7-O-Glucuronide (Aglycone Of Hesperidin) [extracellular space] ⇌ Hesperetin 7-O-Glucuronide (Aglycone Of Hesperidin) [periplasm] | several | - | - | -
Hesperetin 7-O-Sulfate diffusion extracellular to periplasm | Hesperetin 7-O-Sulfate [extracellular space] ⇌ Hesperetin 7-O-Sulfate [periplasm] | several | - | - | -
Hesperetin diffusion extracellular to periplasm | Hesperetin [extracellular space] ⇌ Hesperetin [periplasm] | several | - | - | -
proton diffusion extracellular to periplasm | proton [extracellular space] ⇌ proton [periplasm] | several | - | - | -
ibuprofen acyl glucuronide diffusion extracellular to periplasm | ibuprofen acyl glucuronide [extracellular space] ⇌ ibuprofen acyl glucuronide [periplasm] | several | - | - | -
ibuprofen-S diffusion extracellular to periplasm | ibuprofen-S [extracellular space] ⇌ ibuprofen-S [periplasm] | several | - | - | -
Indomethacin Glucuronide diffusion extracellular to periplasm | Indomethacin Glucuronide [extracellular space] ⇌ Indomethacin Glucuronide [periplasm] | several | - | - | -
Indomethacin diffusion extracellular to periplasm | Indomethacin [extracellular space] ⇌ Indomethacin [periplasm] | several | - | - | -
Indole diffusion extracellular to periplasm | Indole [extracellular space] ⇌ Indole [periplasm] | several | - | - | -
Indole transport via proton symport, reversible, periplasmatic | proton [periplasm] + Indole [periplasm] ⇌ proton [cytosol] + Indole [cytosol] | several | - | - | -
Inosine diffusion extracellular to periplasm | Inosine [extracellular space] ⇌ Inosine [periplasm] | several | - | - | -
Inosine Transport in via Proton Symport, Reversible, periplasmatic | proton [periplasm] + Inosine [periplasm] ⇌ proton [cytosol] + Inosine [cytosol] | several | - | - | -
Indanyl Glucuronide M1 diffusion extracellular to periplasm | Indanyl Glucuronide M1 [extracellular space] ⇌ Indanyl Glucuronide M1 [periplasm] | several | - | - | -
Indinavir diffusion extracellular to periplasm | Indinavir [extracellular space] ⇌ Indinavir [periplasm] | several | - | - | -
Isobutyrate, 2-Methylpropanoate diffusion extracellular to periplasm | Isobutyrate, 2-Methylpropanoate [extracellular space] ⇌ Isobutyrate, 2-Methylpropanoate [periplasm] | several | - | - | -
Isobutyrate transport via proton symport, periplasmatic | proton [periplasm] + Isobutyrate, 2-Methylpropanoate [periplasm] ⇌ proton [cytosol] + Isobutyrate, 2-Methylpropanoate [cytosol] | several | - | - | -
Isocaproate diffusion extracellular to periplasm | Isocaproate [extracellular space] ⇌ Isocaproate [periplasm] | several | - | - | -
Isocaproate transport via proton symport, periplasmatic | proton [periplasm] + Isocaproate [periplasm] ⇌ proton [cytosol] + Isocaproate [cytosol] | several | - | - | -
Isosorbide 5-Mononitrate 2-Beta-D-Glucuronide diffusion extracellular to periplasm | Isosorbide 5-Mononitrate 2-Beta-D-Glucuronide [extracellular space] ⇌ Isosorbide 5-Mononitrate 2-Beta-D-Glucuronide [periplasm] | several | - | - | -
Isosorbide 5-Mononitrate  diffusion extracellular to periplasm | Isosorbide 5-Mononitrate [extracellular space] ⇌ Isosorbide 5-Mononitrate [periplasm] | several | - | - | -
Isovalerate, 3-Methylbutanoate diffusion extracellular to periplasm | Isovalerate, 3-Methylbutanoate [extracellular space] ⇌ Isovalerate, 3-Methylbutanoate [periplasm] | several | - | - | -
Isovalerate transport via proton symport, periplasmatic | proton [periplasm] + Isovalerate, 3-Methylbutanoate [periplasm] ⇌ proton [cytosol] + Isovalerate, 3-Methylbutanoate [cytosol] | several | - | - | -
Kestopentaose (4 fru, 1 glc inulin-type fructo-oligosaccharide) diffusion extracellular to periplasm | Kestopentaose (4 fru, 1 glc inulin-type fructo-oligosaccharide) [extracellular space] ⇌ Kestopentaose (4 fru, 1 glc inulin-type fructo-oligosaccharide) [periplasm] | several | - | - | -
Kestotetraose (3 fru, 1 glc inulin-type fructo-oligosaccharide) diffusion extracellular to periplasm | Kestotetraose (3 fru, 1 glc inulin-type fructo-oligosaccharide) [extracellular space] ⇌ Kestotetraose (3 fru, 1 glc inulin-type fructo-oligosaccharide) [periplasm] | several | - | - | -
Kestose (2 fru, 1 glc inulin-type fructo-oligosaccharide) diffusion extracellular to periplasm | Kestose (2 fru, 1 glc inulin-type fructo-oligosaccharide) [extracellular space] ⇌ Kestose (2 fru, 1 glc inulin-type fructo-oligosaccharide) [periplasm] | several | - | - | -
Ketoprofen Glucuronide diffusion extracellular to periplasm | Ketoprofen Glucuronide [extracellular space] ⇌ Ketoprofen Glucuronide [periplasm] | several | - | - | -
Ketoprofen (2-(3-Benzoylphenyl)Propionic Acid) diffusion extracellular to periplasm | Ketoprofen (2-(3-Benzoylphenyl)Propionic Acid) [extracellular space] ⇌ Ketoprofen (2-(3-Benzoylphenyl)Propionic Acid) [periplasm] | several | - | - | -
Lactulose diffusion extracellular to periplasm | Lactulose [extracellular space] ⇌ Lactulose [periplasm] | several | - | - | -
Lactulose transport via proton symport, periplasmatic | proton [periplasm] + Lactulose [periplasm] ⇌ proton [cytosol] + Lactulose [cytosol] | several | - | - | -
D-lactate diffusion extracellular to periplasm | D-lactate [extracellular space] ⇌ D-lactate [periplasm] | several | - | - | -
D-Lactate Transport via Proton Symport, periplasmatic | proton [periplasm] + D-lactate [periplasm] ⇌ proton [cytosol] + D-lactate [cytosol] | several | - | - | -
L-lactate diffusion extracellular to periplasm | L-lactate [extracellular space] ⇌ L-lactate [periplasm] | several | - | - | -
L-Lactate Reversible Transport via Proton Symport, periplasmatic | proton [periplasm] + L-lactate [periplasm] ⇌ proton [cytosol] + L-lactate [cytosol] | several | - | - | -
Lactose diffusion extracellular to periplasm | Lactose [extracellular space] ⇌ Lactose [periplasm] | several | - | - | -
lactose transport via ABC system (import), periplasmatic | ATP [cytosol] + Water [cytosol] + Lactose [periplasm] → ADP [cytosol] + proton [cytosol] + Lactose [cytosol] + hydrogenphosphate [cytosol] | several | - | - | -
L-leucine diffusion extracellular to periplasm | L-leucine [extracellular space] ⇌ L-leucine [periplasm] | several | - | - | -
L-leucine reversible transport via proton symport, periplasmatic | proton [periplasm] + L-leucine [periplasm] ⇌ proton [cytosol] + L-leucine [cytosol] | several | - | - | -
Losartan-E3174/ losartan-M6 diffusion extracellular to periplasm | Losartan-E3174/ losartan-M6 [extracellular space] ⇌ Losartan-E3174/ losartan-M6 [periplasm] | several | - | - | -
Losartan-N1-glucuronide diffusion extracellular to periplasm | Losartan-N1-glucuronide [extracellular space] ⇌ Losartan-N1-glucuronide [periplasm] | several | - | - | -
Losartan-M4 (glucuronide derivative) diffusion extracellular to periplasm | Losartan-M4 (glucuronide derivative) [extracellular space] ⇌ Losartan-M4 (glucuronide derivative) [periplasm] | several | - | - | -
Losartan-N2-glucuronide / Losartan-M7 diffusion extracellular to periplasm | Losartan-N2-glucuronide / Losartan-M7 [extracellular space] ⇌ Losartan-N2-glucuronide / Losartan-M7 [periplasm] | several | - | - | -
Losartan diffusion extracellular to periplasm | Losartan [extracellular space] ⇌ Losartan [periplasm] | several | - | - | -
L-lysine diffusion extracellular to periplasm | L-lysine [extracellular space] ⇌ L-lysine [periplasm] | several | - | - | -
L-lysine transport out via proton antiport reversible, periplasmatic | proton [periplasm] + L-lysine [cytosol] ⇌ proton [cytosol] + L-lysine [periplasm] | several | - | - | -
Glycodeoxycholic Acid diffusion extracellular to periplasm | Glycodeoxycholic Acid [extracellular space] ⇌ Glycodeoxycholic Acid [periplasm] | several | - | - | -
maltotriose diffusion extracellular to periplasm | maltotriose [extracellular space] ⇌ maltotriose [periplasm] | several | - | - | -
Maltotriose transport via ABC system, periplasmatic | ATP [cytosol] + Water [cytosol] + maltotriose [periplasm] → ADP [cytosol] + proton [cytosol] + maltotriose [cytosol] + hydrogenphosphate [cytosol] | several | 3.6.3 | - | -
Maltose diffusion extracellular to periplasm | Maltose [extracellular space] ⇌ Maltose [periplasm] | several | - | - | -
maltose transport via ABC system, periplasmatic | ATP [cytosol] + Water [cytosol] + Maltose [periplasm] → ADP [cytosol] + proton [cytosol] + Maltose [cytosol] + hydrogenphosphate [cytosol] | several | 3.6.3.19 | - | -
mannotriose (beta-1,4) diffusion extracellular to periplasm | mannotriose (beta-1,4) [extracellular space] ⇌ mannotriose (beta-1,4) [periplasm] | several | - | - | -
mannotriose transport via ABC transporter, periplasmatic | ATP [cytosol] + Water [cytosol] + mannotriose (beta-1,4) [periplasm] → ADP [cytosol] + proton [cytosol] + mannotriose (beta-1,4) [cytosol] + hydrogenphosphate [cytosol] | several | - | - | -
D-Mannose diffusion extracellular to periplasm | D-Mannose [extracellular space] ⇌ D-Mannose [periplasm] | several | - | - | -
mannose transport via ABC transporter, periplasmatic | ATP [cytosol] + Water [cytosol] + D-Mannose [periplasm] → ADP [cytosol] + proton [cytosol] + D-Mannose [cytosol] + hydrogenphosphate [cytosol] | several | - | - | -
Midazolam-Glucuronide diffusion extracellular to periplasm | Midazolam-Glucuronide [extracellular space] ⇌ Midazolam-Glucuronide [periplasm] | several | - | - | -
Midazolam Glucuronide diffusion extracellular to periplasm | Midazolam Glucuronide [extracellular space] ⇌ Midazolam Glucuronide [periplasm] | several | - | - | -
Midazolam diffusion extracellular to periplasm | Midazolam [extracellular space] ⇌ Midazolam [periplasm] | several | - | - | -
Melibiose diffusion extracellular to periplasm | Melibiose [extracellular space] ⇌ Melibiose [periplasm] | several | - | - | -
melibiose transport via ABC system (import), periplasmatic | ATP [cytosol] + Water [cytosol] + Melibiose [periplasm] → ADP [cytosol] + proton [cytosol] + Melibiose [cytosol] + hydrogenphosphate [cytosol] | several | - | - | -
methanol diffusion extracellular to periplasm | methanol [extracellular space] ⇌ methanol [periplasm] | several | - | - | -
L-methionine-R-sulfoxide diffusion extracellular to periplasm | L-methionine-R-sulfoxide [extracellular space] ⇌ L-methionine-R-sulfoxide [periplasm] | several | - | - | -
L-methionine R-oxide transport via ABC system, periplasmatic | ATP [cytosol] + Water [cytosol] + L-methionine-R-sulfoxide [periplasm] → ADP [cytosol] + proton [cytosol] + L-methionine-R-sulfoxide [cytosol] + hydrogenphosphate [cytosol] | several | - | - | -
L-Methionine Sulfoxide diffusion extracellular to periplasm | L-Methionine Sulfoxide [extracellular space] ⇌ L-Methionine Sulfoxide [periplasm] | several | - | - | -
L-methionine S-oxide transport via ABC system, periplasmatic | ATP [cytosol] + Water [cytosol] + L-Methionine Sulfoxide [periplasm] → ADP [cytosol] + proton [cytosol] + L-Methionine Sulfoxide [cytosol] + hydrogenphosphate [cytosol] | several | - | - | -
D-Methionine diffusion extracellular to periplasm | D-Methionine [extracellular space] ⇌ D-Methionine [periplasm] | several | - | - | -
D-methionine transport via ABC system, periplasmatic | ATP [cytosol] + Water [cytosol] + D-Methionine [periplasm] → ADP [cytosol] + proton [cytosol] + D-Methionine [cytosol] + hydrogenphosphate [cytosol] | several | - | - | -
L-methionine diffusion extracellular to periplasm | L-methionine [extracellular space] ⇌ L-methionine [periplasm] | several | - | - | -
L-methionine transport via ABC system, periplasmatic | ATP [cytosol] + Water [cytosol] + L-methionine [periplasm] → ADP [cytosol] + proton [cytosol] + L-methionine [cytosol] + hydrogenphosphate [cytosol] | several | - | - | -
L-methionine reversible transport via proton symport, periplasmatic | proton [periplasm] + L-methionine [periplasm] ⇌ proton [cytosol] + L-methionine [cytosol] | several | - | - | -
magnesium diffusion extracellular to periplasm | magnesium [extracellular space] ⇌ magnesium [periplasm] | several | - | - | -
magnesium transport via ABC system, periplasmatic | ATP [cytosol] + Water [cytosol] + magnesium [periplasm] → ADP [cytosol] + proton [cytosol] + magnesium [cytosol] + hydrogenphosphate [cytosol] | several | - | - | -
magnesium transport in/out via permease (no H+), periplasmatic | magnesium [cytosol] ⇌ magnesium [periplasm] | several | - | - | -
Misonidazole Glucuronide diffusion extracellular to periplasm | Misonidazole Glucuronide [extracellular space] ⇌ Misonidazole Glucuronide [periplasm] | several | - | - | -
Misonidazole diffusion extracellular to periplasm | Misonidazole [extracellular space] ⇌ Misonidazole [periplasm] | several | - | - | -
Menaquinone Secretion/ Uptake (Menaquinone 8), periplasmatic | Menaquinone 8 [cytosol] ⇌ Menaquinone 8 [periplasm] | several | - | - | -
Menaquinone 8 diffusion extracellular to periplasm | Menaquinone 8 [extracellular space] ⇌ Menaquinone 8 [periplasm] | several | - | - | -
Mn2+ diffusion extracellular to periplasm | Mn2+ [extracellular space] ⇌ Mn2+ [periplasm] | several | - | - | -
manganese transport in via proton symport, periplasmatic | proton [periplasm] + Mn2+ [periplasm] → proton [cytosol] + Mn2+ [cytosol] | several | - | - | -
Menaquinone 7 secretion, periplasmatic | Menaquinone 7 [cytosol] → Menaquinone 7 [periplasm] | several | - | - | -